One subsystem of P1_C1 (Mvgnu/glyclact), a genome-scale metabolic model of an organism or community that the file does not name: 47 reactions and 33 genes.
The model file names no subsystems; reactions are grouped by the subsystem or pathway that their identifiers have in BiGG, VMH, KEGG or MetaCyc, so a group may be only a fragment of its pathway.

1. 1,4-alpha-D-glucan transport via diffusion (extracellular to periplasm) irreversible, EC 2.4.1.161
   1,4-alpha-D-glucan [extracellular space] → 1,4-alpha-D-glucan [periplasm]
   Genes: PJILOCCA_04340
   MetaNetX MNXR94694

2. 2 5 diketo D gluconate transport via diffusion  extracellular to periplasm
   2,5-diketo-D-gluconate [extracellular space] ⇌ 2,5-diketo-D-gluconate [periplasm]

3. 3-methylbutanoic acid transport via diffusion (extracellular to periplasm)
   3-Methylbutanoic acid [extracellular space] ⇌ 3-Methylbutanoic acid [periplasm]
   Genes: PJILOCCA_01607 or PJILOCCA_04546
   MetaNetX MNXR94918

4. 4-Hydroxybenzoate transport (extracellular)
   4-Hydroxybenzoate [extracellular space] ⇌ 4-Hydroxybenzoate [periplasm]
   Genes: PJILOCCA_01607 or PJILOCCA_04546
   MetaNetX MNXR95013

5. N-acetylneuraminate transport via diffusion (extracellular to periplasm)
   N-Acetylneuraminate [extracellular space] ⇌ N-Acetylneuraminate [periplasm]
   Genes: PJILOCCA_00581 or PJILOCCA_01915 or PJILOCCA_02412 or PJILOCCA_02804
   Rhea 28991, 28992; MetaNetX MNXR95292

6. Adenosine transport via diffusion (extracellular to periplasm)
   Adenosine [extracellular space] ⇌ Adenosine [periplasm]
   Genes: PJILOCCA_00520 or PJILOCCA_01175
   MetaNetX MNXR95460

7. Ai2 transport, outer membrane
   (2R,4S)-2-methyl-2,3,3,4-tetrahydroxytetrahydrofuran [extracellular space] ⇌ (2R,4S)-2-methyl-2,3,3,4-tetrahydroxytetrahydrofuran [periplasm]
   Genes: PJILOCCA_00581 or PJILOCCA_01333 or PJILOCCA_02412 or PJILOCCA_02708

8. Benzoate transport via diffusion (extracellular to periplasm)
   Benzoate [extracellular space] ⇌ Benzoate [periplasm]
   Genes: PJILOCCA_01607 or PJILOCCA_04546
   Rhea 32811, 32812; MetaNetX MNXR96370

9. Chloramphenicol transport via TolC system
   Chloramphenicol [periplasm] + H+ [periplasm] → Chloramphenicol [extracellular space] + H+ [cytosol]
   Genes: (PJILOCCA_01112 and PJILOCCA_01113 and PJILOCCA_02971) or (PJILOCCA_01112 and PJILOCCA_02971 and PJILOCCA_03734) or (PJILOCCA_02501 and PJILOCCA_02565 and PJILOCCA_02567) or (PJILOCCA_03143 and PJILOCCA_03144 and PJILOCCA_03145)
   MetaNetX MNXR96809

10. Co transport via diffusion (extracellular to periplasm)
   Carbon monoxide [extracellular space] ⇌ Carbon monoxide [periplasm]
   Genes: none (spontaneous)
   MetaNetX MNXR96863

11. Cupper transport via ton system  extracellular
   Copper [extracellular space] + H+ [periplasm] → Copper [periplasm] + H+ [cytosol]
   Genes: PJILOCCA_00823 and PJILOCCA_00824

12. Deoxyadenosine transport via diffusion (extracellular to periplasm)
   Deoxyadenosine [extracellular space] ⇌ Deoxyadenosine [periplasm]
   Genes: PJILOCCA_00520 or PJILOCCA_01175
   MetaNetX MNXR97081

13. Deoxycytidine transport via diffusion (extracellular to periplasm)
   Deoxycytidine [extracellular space] ⇌ Deoxycytidine [periplasm]
   Genes: PJILOCCA_00520 or PJILOCCA_01175
   MetaNetX MNXR97208

14. Fatty acid (dodecanoate) transport via facilitated irreversible diffusion (extracellular to periplasm)
   Dodecanoate (n-C12:0) [extracellular space] → Dodecanoate (n-C12:0) [periplasm]
   Genes: PJILOCCA_02299
   MetaNetX MNXR97211

15. Doxorubicin transport via TolC system
   Doxorubicin [periplasm] + H+ [periplasm] → Doxorubicin [extracellular space] + H+ [cytosol]
   Genes: (PJILOCCA_01112 and PJILOCCA_01113 and PJILOCCA_02971) or (PJILOCCA_01112 and PJILOCCA_02971 and PJILOCCA_03734)
   MetaNetX MNXR97761

16. Deoxyuridine transport via diffusion (extracellular to periplasm)
   Deoxyuridine [extracellular space] ⇌ Deoxyuridine [periplasm]
   Genes: PJILOCCA_00520 or PJILOCCA_01175
   MetaNetX MNXR97819

17. FAD transport, outer membrane
   FAD [periplasm] ⇌ FAD [extracellular space]
   Genes: PJILOCCA_00581 or PJILOCCA_01333 or PJILOCCA_02412 or PJILOCCA_02708

18. Ferric-dicitrate transport via ton system (extracellular)
   Fe(III)dicitrate [extracellular space] + H+ [periplasm] → Fe(III)dicitrate [periplasm] + H+ [cytosol]
   Genes: (PJILOCCA_00823 and PJILOCCA_00824) or (PJILOCCA_00823 and PJILOCCA_00824 and PJILOCCA_02776) or (PJILOCCA_02612 and PJILOCCA_02949 and PJILOCCA_02950)
   MetaNetX MNXR99509

19. Ferric 2,3-dihydroxybenzoylserine transport via ton system (extracellular)
   Ferric 2,3-dihydroxybenzoylserine [extracellular space] + H+ [periplasm] → Ferric 2,3-dihydroxybenzoylserine [periplasm] + H+ [cytosol]
   Genes: (PJILOCCA_00823 and PJILOCCA_00824) or (PJILOCCA_00824 and PJILOCCA_02949) or (PJILOCCA_00824 and PJILOCCA_02478 and PJILOCCA_02949) or (PJILOCCA_02612 and PJILOCCA_02949 and PJILOCCA_02950) or (PJILOCCA_00734 and PJILOCCA_02612 and PJILOCCA_02949 and PJILOCCA_02950) or (PJILOCCA_02478 and PJILOCCA_02612 and PJILOCCA_02949 and PJILOCCA_02950)
   MetaNetX MNXR99512

20. Fe-enterobactin transport via ton system (extracellular)
   Fe-enterobactin [extracellular space] + H+ [periplasm] → Fe-enterobactin [periplasm] + H+ [cytosol]
   Genes: (PJILOCCA_00823 and PJILOCCA_00824) or (PJILOCCA_00824 and PJILOCCA_00991 and PJILOCCA_02949) or (PJILOCCA_00991 and PJILOCCA_02612 and PJILOCCA_02949 and PJILOCCA_02950)
   MetaNetX MNXR99549

21. Ferroxamine transport via ton system (extracellular)
   Generic ferrioxamine-Fe-III [extracellular space] + H+ [periplasm] → Generic ferrioxamine-Fe-III [periplasm] + H+ [cytosol]
   Genes: (PJILOCCA_00823 and PJILOCCA_00824) or (PJILOCCA_00824 and PJILOCCA_02949) or (PJILOCCA_02612 and PJILOCCA_02949 and PJILOCCA_02950) or (PJILOCCA_02612 and PJILOCCA_02949 and PJILOCCA_02950 and PJILOCCA_03403)
   MetaNetX MNXR143102

22. FMN transport, outer membrane
   FMN C17H19N4O9P [periplasm] ⇌ FMN C17H19N4O9P [extracellular space]
   Genes: PJILOCCA_00581 or PJILOCCA_01333 or PJILOCCA_02412 or PJILOCCA_02708

23. Fusidic acid transport via TolC system
   Fusidic acid [periplasm] + H+ [periplasm] → Fusidic acid [extracellular space] + H+ [cytosol]
   Genes: (PJILOCCA_01112 and PJILOCCA_01113 and PJILOCCA_02971) or (PJILOCCA_01112 and PJILOCCA_02971 and PJILOCCA_03734)
   MetaNetX MNXR99718

24. Guanine transport via diffusion (extracellular to periplasm)
   Guanine [extracellular space] ⇌ Guanine [periplasm]
   Genes: PJILOCCA_00520 or PJILOCCA_01175 or PJILOCCA_01607 or PJILOCCA_04546
   MetaNetX MNXR100465

25. Hexadecanoate transport via facilitated irreversible diffusion (extracellular to periplasm)
   Hexadecanoate (n-C16:0) [extracellular space] → Hexadecanoate (n-C16:0) [periplasm]
   Genes: PJILOCCA_02299
   Rhea 45256, 45257; MetaNetX MNXR99101

26. Hexadecenoate transport via facilitated irreversible diffusion (extracellular to periplasm)
   Hexadecenoate (n-C16:1) [extracellular space] → Hexadecenoate (n-C16:1) [periplasm]
   Genes: PJILOCCA_02299
   MetaNetX MNXR99102

27. Inosine transport via diffusion (extracellular to periplasm)
   Inosine [extracellular space] ⇌ Inosine [periplasm]
   Genes: PJILOCCA_00520 or PJILOCCA_01175
   MetaNetX MNXR100849

28. Maltohexaose transport via diffusion (extracellular to periplasm) irreversible
   Maltohexaose [extracellular space] → Maltohexaose [periplasm]
   Genes: PJILOCCA_04340
   MetaNetX MNXR101354

29. MaltopentaoseMaltotriose transport via diffusion (extracellular to periplasm) irreversible
   Maltopentaose [extracellular space] → Maltopentaose [periplasm]
   Genes: PJILOCCA_04340
   MetaNetX MNXR101356

30. Maltotriose transport via diffusion (extracellular to periplasm) irreversible
   Maltotriose [extracellular space] → Maltotriose [periplasm]
   Genes: PJILOCCA_04340
   MetaNetX MNXR101359

31. MaltotetraoseMaltotriose transport via diffusion (extracellular to periplasm) irreversible
   Maltotetraose [extracellular space] → Maltotetraose [periplasm]
   Genes: PJILOCCA_04340
   MetaNetX MNXR101361

32. MaltoseMaltotriose transport via diffusion (extracellular to periplasm) irreversible
   Maltose [extracellular space] → Maltose [periplasm]
   Genes: PJILOCCA_04340
   Rhea 33171, 33172; MetaNetX MNXR101364

33. 1-O-methyl-Beta-D-glucuronate via diffusion (extracellular)
   1-O-methyl-Beta-D-glucuronate [extracellular space] ⇌ 1-O-methyl-Beta-D-glucuronate [periplasm]
   Genes: PJILOCCA_00581 or PJILOCCA_01333 or PJILOCCA_02412 or PJILOCCA_02708

34. Octadecanoate transport via facilitated irreversible diffusion (extracellular to periplasm)
   Octadecanoate (n-C18:0) [extracellular space] → Octadecanoate (n-C18:0) [periplasm]
   Genes: PJILOCCA_02299
   Rhea 39807, 39808; MetaNetX MNXR99109

35. Octadecenoate (n-C18:1) transport via facilitated irreversible diffusion (extracellular to periplasm)
   Octadecenoate (n-C18:1) [extracellular space] → Octadecenoate (n-C18:1) [periplasm]
   Genes: PJILOCCA_02299
   Rhea 33655, 33656; MetaNetX MNXR99110

36. Oxalate:Formate antiporter (extracellular to periplasm)
   Oxalate [extracellular space] ⇌ Oxalate [periplasm]
   Genes: PJILOCCA_01607 or PJILOCCA_04546
   MetaNetX MNXR102238

37. Heme ton dependend transport system  extracellular to periplasm
   H+ [periplasm] + Protoheme [extracellular space] → H+ [cytosol] + Protoheme [periplasm]
   Genes: PJILOCCA_00137 and PJILOCCA_00823 and PJILOCCA_00824

38. Propanol transport via diffusion (extracellular to periplasm)
   1-Propanol [extracellular space] ⇌ 1-Propanol [periplasm]
   Genes: PJILOCCA_01607 or PJILOCCA_04546
   MetaNetX MNXR103125

39. R 3 Hydroxy acid transport diffusion C101  extracellular to periplasm
   3 Hydroxy 4Z decenic acid [periplasm] ⇌ 3 Hydroxy 4Z decenic acid [extracellular space]

40. Siroheme ton dependend transport system  extracellular to periplasm
   H+ [periplasm] + Siroheme [extracellular space] → H+ [cytosol] + Siroheme [periplasm]
   Genes: PJILOCCA_00137 and PJILOCCA_00823 and PJILOCCA_00824

41. Toluene  outer membrane porin transport
   Toluene [extracellular space] ⇌ Toluene [periplasm]
   Genes: PJILOCCA_01607 or PJILOCCA_04546
   MetaNetX MNXR104917

42. Tetradecanoate transport via facilitated irreversible diffusion (extracellular to periplasm)
   Tetradecanoate (n-C14:0) [extracellular space] → Tetradecanoate (n-C14:0) [periplasm]
   Genes: PJILOCCA_02299
   MetaNetX MNXR99092

43. Tetradecenoate transport via facilitated irreversible diffusion (extracellular to periplasm)
   Tetradecenoate (n-C14:1) [extracellular space] → Tetradecenoate (n-C14:1) [periplasm]
   Genes: PJILOCCA_02299
   MetaNetX MNXR99096

44. Tetracycline transport via TolC system
   H+ [periplasm] + Tetracycline [periplasm] → H+ [cytosol] + Tetracycline [extracellular space]
   Genes: (PJILOCCA_01112 and PJILOCCA_01113 and PJILOCCA_02971) or (PJILOCCA_01112 and PJILOCCA_02971 and PJILOCCA_03734) or (PJILOCCA_02501 and PJILOCCA_02565 and PJILOCCA_02567) or (PJILOCCA_03143 and PJILOCCA_03144 and PJILOCCA_03145)
   MetaNetX MNXR104977

45. Uridine transport via diffusion (extracellular to periplasm)
   Uridine [extracellular space] ⇌ Uridine [periplasm]
   Genes: PJILOCCA_00520 or PJILOCCA_01175
   MetaNetX MNXR105165

46. Novobiocin transport via diffusion (extracellular to periplasm)
   Novobiocin [extracellular space] ⇌ Novobiocin [periplasm]
   Genes: none (spontaneous)
   Rhea 35175, 35176; MetaNetX MNXR102008

47. Novobiocin transport via TolC system
   H+ [periplasm] + Novobiocin [periplasm] → H+ [cytosol] + Novobiocin [extracellular space]
   Genes: (PJILOCCA_01112 and PJILOCCA_01113 and PJILOCCA_02971) or (PJILOCCA_01112 and PJILOCCA_02971 and PJILOCCA_03734)
   MetaNetX MNXR102009

Subsystem: Transport, Outer Membrane